Starch and sucrose metabolism in Methylococcus capsulatus str. Bath
Subsystem of Methylococcus_capsulatus_Bath-GEM_v1.0 (Riemer1818/cattlelyst_models_2021), a genome-scale metabolic model of Methylococcus capsulatus str. Bath. It holds 3 reactions and 3 genes.
The model file names no subsystems; reactions are grouped by the subsystem or pathway that their identifiers have in BiGG, VMH, KEGG or MetaCyc, so a group may be only a fragment of its pathway.

1. Sucrose alpha-glucohydrolase, EC 3.2.1.20, 3.2.1.26, 3.2.1.48
   H2O + sucrose → beta-D-fructofuranose + alpha-D-glucose  (cytosol)
   Genes: MCA_RS04630 [MCA0942]

2. UDP-glucose glucophosphohydrolase, EC 3.6.1.45, 3.6.1.8, 3.6.1.9
   H2O + UDP-D-glucose(2-) → alpha-D-glucose 1-phosphate(2-) + 2 H(+) + UMP(2-)  (cytosol)
   Genes: mazG [MCA0046]

3. UDP-glucuronate 4-epimerase, EC 5.1.3.6
   UDP-alpha-D-galacturonate → UDP-alpha-D-glucuronate(3-)  (cytosol)
   Genes: MCA_RS12015 [MCA2449]

Genes: MCA_RS04630, mazG, MCA_RS12015